Transport, Outer Membrane in Xanthomonas massiliensis SN8
Subsystem of EMBL GEMs Xanthomonas massiliensis SN8, a genome-scale metabolic model of Xanthomonas massiliensis SN8. It holds 21 reactions and 10 genes.
The model file names no subsystems; reactions are grouped by the subsystem or pathway that their identifiers have in BiGG, VMH, KEGG or MetaCyc, so a group may be only a fragment of its pathway.

1. 3OXOADPt LPAREN ex RPAREN (3OXOADPt_ex)
   3-Oxoadipate [extracellular space] <=> 3-Oxoadipate [periplasm]

2. 4-Hydroxybenzoate transport (extracellular) (4HBZtex)
   4-Hydroxybenzoate [extracellular space] <=> 4-Hydroxybenzoate [periplasm]
   Genes: WP_066093349.1 or WP_066096465.1

3. Arsenate transporter (extracellular to periplasm) (ASO4tex)
   Arsenate [extracellular space] <=> Arsenate [periplasm]
   Genes: WP_066093349.1 or WP_066096465.1

4. Benzoate transport via diffusion (extracellular to periplasm) (BZtex)
   Benzoate [extracellular space] <=> Benzoate [periplasm]
   Genes: WP_066093349.1 or WP_066096465.1

5. Fatty acid (dodecanoate) transport via facilitated irreversible diffusion (extracellular to periplasm) (DDCAtexi)
   Dodecanoate (n-C12:0) [extracellular space] => Dodecanoate (n-C12:0) [periplasm]
   Genes: WP_066092851.1

6. Fe-enterobactin transport via ton system (extracellular) (FEENTERtonex)
   Fe-enterobactin [extracellular space] + H+ [periplasm] => H+ [cytosol] + Fe-enterobactin [periplasm]
   Genes: WP_066094410.1 and WP_066094413.1 and WP_078059503.1

7. Guanine transport via diffusion (extracellular to periplasm) (GUAtex)
   Guanine [extracellular space] <=> Guanine [periplasm]
   Genes: WP_066093349.1 or WP_066096465.1

8. Hexadecanoate transport via facilitated irreversible diffusion (extracellular to periplasm) (HDCAtexi)
   Hexadecanoate (n-C16:0) [extracellular space] => Hexadecanoate (n-C16:0) [periplasm]
   Genes: WP_066092851.1

9. Hexadecenoate transport via facilitated irreversible diffusion (extracellular to periplasm) (HDCEAtexi)
   Hexadecenoate (n-C16:1) [extracellular space] => Hexadecenoate (n-C16:1) [periplasm]
   Genes: WP_066092851.1

10. Isobutyrate transport via diffusion (extracellular to periplasm) (IBTtex)
   Isobutyrate [extracellular space] <=> Isobutyrate [periplasm]
   Genes: WP_066093349.1 or WP_066096465.1

11. KDO(2)-lipid IV A transport via vector (periplasm to extracellular) (K2L4Atex)
   KDO(2)-lipid IV(A) [periplasm] => KDO(2)-lipid IV(A) [extracellular space]

12. Octadecanoate transport via facilitated irreversible diffusion (extracellular to periplasm) (OCDCAtexi)
   Octadecanoate (n-C18:0) [extracellular space] => Octadecanoate (n-C18:0) [periplasm]
   Genes: WP_066092851.1

13. Octadecenoate (n-C18:1) transport via facilitated irreversible diffusion (extracellular to periplasm) (OCDCEAtexi)
   Octadecenoate (n-C18:1) [extracellular space] => Octadecenoate (n-C18:1) [periplasm]
   Genes: WP_066092851.1

14. Oxalate:Formate antiporter (extracellular to periplasm) (OXFOtex)
   Oxalate [extracellular space] <=> Oxalate [periplasm]
   Genes: WP_066093349.1 or WP_066096465.1

15. Toluene  outer membrane porin transport (TOLtex)
   Toluene [extracellular space] <=> Toluene [periplasm]
   Genes: WP_066093349.1 or WP_066096465.1

16. Tetradecanoate transport via facilitated irreversible diffusion (extracellular to periplasm) (TTDCAtexi)
   Tetradecanoate (n-C14:0) [extracellular space] => Tetradecanoate (n-C14:0) [periplasm]
   Genes: WP_066092851.1

17. Tetradecenoate transport via facilitated irreversible diffusion (extracellular to periplasm) (TTDCEAtexi)
   Tetradecenoate (n-C14:1) [extracellular space] => Tetradecenoate (n-C14:1) [periplasm]
   Genes: WP_066092851.1

18. Novobiocin transport via diffusion (extracellular to periplasm) (NOVBCNtex)
   Novobiocin [extracellular space] <=> Novobiocin [periplasm]
   Genes: none (spontaneous)

19. Novobiocin transport via TolC system (NOVBCNtpp)
   H+ [periplasm] + Novobiocin [periplasm] => H+ [cytosol] + Novobiocin [extracellular space]
   Genes: (WP_066092281.1 and WP_066092284.1 and WP_066094036.1) or (WP_066092281.1 and WP_066092284.1 and WP_066094358.1)

20. Rifampin transport via diffusion (extracellular to periplasm) (RFAMPtex)
   Rifampin [extracellular space] <=> Rifampin [periplasm]
   Genes: none (spontaneous)

21. Rifampin transport via TolC system (RFAMPtpp)
   H+ [periplasm] + Rifampin [periplasm] => H+ [cytosol] + Rifampin [extracellular space]
   Genes: (WP_066092281.1 and WP_066092284.1 and WP_066094036.1) or (WP_066092281.1 and WP_066092284.1 and WP_066094358.1)